One subsystem of newOryzae (nachonase/corOryzae), a genome-scale metabolic model of an organism or community that the file does not name: 29 reactions and 11 genes.

reaction | equation | compartment | EC | gene rule | PMID
decanoyl-CoA peroxisomal permease | decanoyl-coa [cytosol] <-> decanoyl-coa [peroxisome] | several | - | OAory_01059210 or OAory_01077880 | -
heptadecanoyl-CoA peroxisomal permease | heptadecanoyl-coa [cytosol] <-> heptadecanoyl-coa [peroxisome] | several | - | OAory_01059210 or OAory_01077880 | -
heptanoyl-CoA peroxisomal permease | heptanoyl-coa [cytosol] <-> heptanoyl-coa [peroxisome] | several | - | OAory_01059210 or OAory_01077880 | -
hexanoyl-CoA peroxisomal permease | hexanoyl-coa [cytosol] <-> hexanoyl-coa [peroxisome] | several | - | OAory_01059210 or OAory_01077880 | -
icosanoyl-CoA peroxisomal permease | arachidoyl-coa [cytosol] <-> arachidoyl-coa [peroxisome] | several | - | OAory_01059210 or OAory_01077880 | -
lauroyl-CoA peroxisomal permease | lauroyl-coa [cytosol] <-> lauroyl-coa [peroxisome] | several | - | OAory_01059210 or OAory_01077880 | -
myristoyl-CoA peroxisomal permease | myristoyl-coa [cytosol] <-> myristoyl-coa [peroxisome] | several | - | OAory_01059210 or OAory_01077880 | -
octanoyl-CoA peroxisomal permease | octanoyl-coa [cytosol] <-> octanoyl-coa [peroxisome] | several | - | OAory_01059210 or OAory_01077880 | -
palmitoyl-CoA peroxisomal permease | palmitoyl-coa [cytosol] <-> palmitoyl-coa [peroxisome] | several | - | OAory_01059210 or OAory_01077880 | -
pentadecanoyl-CoA peroxisomal permease | pentadecanoyl-coa [cytosol] <-> pentadecanoyl-coa [peroxisome] | several | - | OAory_01059210 or OAory_01077880 | -
stearoyl-CoA peroxisomal permease | stearoyl-coa [cytosol] <-> stearoyl-coa [peroxisome] | several | - | OAory_01059210 or OAory_01077880 | -
tridecanoyl-CoA peroxisomal permease | tridecanoyl-coa [cytosol] <-> tridecanoyl-coa [peroxisome] | several | - | OAory_01059210 or OAory_01077880 | -
urea peroxosomal permease | urea [cytosol] <-> urea [peroxisome] | several | - | OAory_01054640 or OAory_01059310 or OAory_01072250 or OAory_01073310 or OAory_01112040 | -
(-)-ureidoglycolate peroxisomal permease | ureidoglycolate [cytosol] <-> ureidoglycolate [peroxisome] | several | - | - | -
(R)-lactate peroxisomal permease | (r)-lactate [cytosol] <-> (r)-lactate [peroxisome] | several | - | - | -
acetylcarnitine/carnitine peroxisomal shuttle | acetylcarnitine [cytosol] + carnitine [peroxisome] <-> carnitine [cytosol] + acetylcarnitine [peroxisome] | several | - | - | -
allantoate peroxisomal permease | allantoate [cytosol] <-> allantoate [peroxisome] | several | - | OAory_01049460 or OAory_01062370 | -
AMP/ATP/diphosphate peroxisomal shuttle | atp [cytosol] + amp [peroxisome] + diphosphate [peroxisome] -> amp [cytosol] + diphosphate [cytosol] + atp [peroxisome] | several | - | - | -
glycine peroxisomal permease | glycine [cytosol] <-> glycine [peroxisome] | several | - | - | -
glycolate peroxisomal permease | glycolate [cytosol] <-> glycolate [peroxisome] | several | - | - | -
L-2-aminoadipate peroxisomal permease | l-2-aminoadipate [cytosol] <-> l-2-aminoadipate [peroxisome] | several | - | - | -
L-alanine peroxisomal permease | l-alanine [cytosol] <-> l-alanine [peroxisome] | several | - | - | -
L-lysine peroxisomal permease | l-lysine [cytosol] <-> l-lysine [peroxisome] | several | - | - | -
pyruvate peroxisomal permease | pyruvate [cytosol] <-> pyruvate [peroxisome] | several | - | - | -
succinate peroxisomal permease | succinate [cytosol] <-> succinate [peroxisome] | several | - | - | -
xanthine peroxisomal permease | xanthine [cytosol] <-> xanthine [peroxisome] | several | - | - | -
malate peroxisomal permease | (s)-malate [cytosol] <-> (s)-malate [peroxisome] | several | - | OAory_01025220 | -
isocitrate/malate peroxisomal permease | isocitrate [cytosol] + (s)-malate [peroxisome] <-> (s)-malate [cytosol] + isocitrate [peroxisome] | several | - | - | -
Malic acid transport protein | (s)-malate [peroxisome] -> (s)-malate [cytosol] | several | - | OAory_01010870 | -

Subsystem: Transport, peroxisomal membrane